One subsystem of 2702.479 (emmamglass/bacterialvaginosis_interactions), a genome-scale metabolic model of Gardnerella vaginalis: 4 reactions and 4 genes.
The model file names no subsystems; reactions are grouped by the subsystem or pathway that their identifiers have in BiGG, VMH, KEGG or MetaCyc, so a group may be only a fragment of its pathway.
Gene identifiers with a prefix, such as gvh:HMPREF9231_0596, appear to be sequence matches in KEGG and can belong to other species.

reaction | equation | compartment | EC | gene rule | PMID
NTP:pyruvate O2-phosphotransferase | NTP + Pyruvate <-> NDP + Phosphoenolpyruvate + H+ | cytosol | 2.7.1.40 | gvh:HMPREF9231_0596 | -
Phosphoenolpyruvate Carboxylase | H2O + CO2 + Phosphoenolpyruvate <-> Oxaloacetate + Phosphate + H+ | cytosol | 4.1.1.31 | gvg:HMPREF0421_20155 | -
Glyoxalase Ii | (R)-S-Lactoylglutathione + H2O <-> D-Lactate + GSH + H+ | cytosol | 3.1.2.6 | hde:HDEF_2129 | -
Pyruvate Formate Lyase | CoA + Pyruvate <-> Acetyl-CoA + Formate | cytosol | 2.3.1.54 | gvg:HMPREF0421_20633 | -

Subsystem: Pyruvate metabolism